One subsystem of akk_GCF_000020225.1 (Zhangjyfree/fast-mic-manuscript), a genome-scale metabolic model of an organism or community that the file does not name: 13 reactions and 11 genes.

1. chitobiose N-acetylglucosaminohydrolase, EC 3.2.1.52
   H2O + Chitobiose → 2 N-Acetyl-D-glucosamine  (cytosol)
   Genes: NC_010655_1_1036 or NC_010655_1_1674 or NC_010655_1_2025 or NC_010655_1_2026 or NC_010655_1_2146 or NC_010655_1_2158 or NC_010655_1_372 or NC_010655_1_871

2. Phosphoenolpyruvate:UDP-N-acetyl-D-glucosamine 1-carboxyvinyl-transferase, EC 2.5.1.7
   Phosphoenolpyruvate + UDP-N-acetylglucosamine → Phosphate + UDP-N-acetylglucosamine enolpyruvate  (cytosol)
   Genes: NC_010655_1_1906

3. UDP-N-acetylmuramate:NADP+ oxidoreductase, EC 1.3.1.98
   H+ + NADH + UDP-N-acetylglucosamine enolpyruvate → NAD + UDP-MurNAc  (cytosol)
   Genes: NC_010655_1_665

4. UDP-N-acetylmuramate:NADP+ oxidoreductase, EC 1.3.1.98
   H+ + NADPH + UDP-N-acetylglucosamine enolpyruvate → NADP + UDP-MurNAc  (cytosol)
   Genes: NC_010655_1_665

5. N-Acetyl-D-glucosamine-6-phosphate amidohydrolase, EC 3.5.1.25
   H2O + N-Acetyl-D-glucosamine 6-phosphate → Acetate + D-Glucosamine phosphate  (cytosol)
   Genes: NC_010655_1_951

6. N-Acetyl-D-galactosamine 6-phosphate amidohydrolase, EC 3.5.1.25
   H2O + N-Acetyl-D-galactosamine 6-phosphate ⇌ Acetate + D-Galactosamine 6-phosphate  (cytosol)
   Genes: NC_010655_1_951

7. beta-D-Galactosyl-1,4-beta-D-glucosylceramide N-acetylhexosaminohydrolase, EC 3.2.1.52
   H2O + GA2 → LacCer + N-Acetyl-D-chondrosamine  (cytosol)
   Genes: NC_010655_1_1036 or NC_010655_1_1674 or NC_010655_1_2025 or NC_010655_1_2026 or NC_010655_1_2146 or NC_010655_1_2158 or NC_010655_1_372 or NC_010655_1_871

8. Trihexosylceramide N-acetylhexosaminohydrolase, EC 3.2.1.52
   H2O + Globoside → N-Acetyl-D-chondrosamine + Trihexosylceramide  (cytosol)
   Genes: NC_010655_1_1036 or NC_010655_1_1674 or NC_010655_1_2025 or NC_010655_1_2026 or NC_010655_1_2146 or NC_010655_1_2158 or NC_010655_1_372 or NC_010655_1_871

9. N-Acetyl-D-galactosaminyl-(N-acetylneuraminyl)-D-galactosyl-D- glucosylceramide N-acetylhexosaminohydrolase, EC 3.2.1.52
   H2O + GM2 → N-Acetyl-D-chondrosamine + GM3  (cytosol)
   Genes: NC_010655_1_1036 or NC_010655_1_1674 or NC_010655_1_2025 or NC_010655_1_2026 or NC_010655_1_2146 or NC_010655_1_2158 or NC_010655_1_372 or NC_010655_1_871

10. chitobiose N-acetylglucosaminohydrolase, EC 3.2.1.52
   H2O + Chitobiose → 2 N-Acetyl-beta-D-glucosamine  (cytosol)
   Genes: NC_010655_1_1036 or NC_010655_1_1674 or NC_010655_1_2025 or NC_010655_1_2026 or NC_010655_1_2146 or NC_010655_1_2158 or NC_010655_1_372 or NC_010655_1_871

11. beta-D-Galactosyl-1,4-beta-D-glucosylceramide N-acetylhexosaminohydrolase, EC 3.2.1.52
   H2O + GA2 → LacCer + N-Acetyl-beta-D-galactosamine  (cytosol)
   Genes: NC_010655_1_1036 or NC_010655_1_1674 or NC_010655_1_2025 or NC_010655_1_2026 or NC_010655_1_2146 or NC_010655_1_2158 or NC_010655_1_372 or NC_010655_1_871

12. Trihexosylceramide N-acetylhexosaminohydrolase, EC 3.2.1.52
   H2O + Globoside → Trihexosylceramide + N-Acetyl-beta-D-galactosamine  (cytosol)
   Genes: NC_010655_1_1036 or NC_010655_1_1674 or NC_010655_1_2025 or NC_010655_1_2026 or NC_010655_1_2146 or NC_010655_1_2158 or NC_010655_1_372 or NC_010655_1_871

13. N-Acetyl-D-galactosaminyl-(N-acetylneuraminyl)-D-galactosyl-D- glucosylceramide N-acetylhexosaminohydrolase, EC 3.2.1.52
   H2O + GM2 → GM3 + N-Acetyl-beta-D-galactosamine  (cytosol)
   Genes: NC_010655_1_1036 or NC_010655_1_1674 or NC_010655_1_2025 or NC_010655_1_2026 or NC_010655_1_2146 or NC_010655_1_2158 or NC_010655_1_372 or NC_010655_1_871

Subsystem: peptidoglycan recycling I